A KEGG organism pathway
Organism: Lentilactobacillus curieae (Prokaryotes > Bacteria > Bacilli > Lentilactobacillus) (part 2 of 2)
Derived from the reference map by orthology, which does not show that the pathway is active here.

Further reactions:
  3-Phospho-D-glycerate <=> 3-Phosphonooxypyruvate. 3-Phospho-D-glycerate + NAD+ <=> 3-Phosphonooxypyruvate + NADH + H+ (R01513, EC 1.1.1.95). Catalysed by D-3-phosphoglycerate dehydrogenase / 2-oxoglutarate reductase: PL11_001220, PL11_003665.
  O-Phospho-L-serine <=> 3-Phosphonooxypyruvate. O-Phospho-L-serine + 2-Oxoglutarate <=> 3-Phosphonooxypyruvate + L-Glutamate (R04173, EC 2.6.1.52). Catalysed by phosphoserine aminotransferase: PL11_003660.
  L-Cystathionine <=> L-Homocysteine. L-Cystathionine + H2O <=> L-Homocysteine + Ammonia + Pyruvate (R01286, EC 4.4.1.13). Catalysed by cysteine-S-conjugate beta-lyase: PL11_004595.
  2-Oxo-5-methylthiopentanoic acid <=> Homomethionine. 2-Oxo-5-methylthiopentanoic acid + L-Amino acid <=> Homomethionine + 2-Oxo acid (R08622, EC 2.6.1.-). Catalysed by branched-chain amino acid aminotransferase: PL11_000735.
  L-Homocysteine <=> L-Methionine. 5-Methyltetrahydropteroyltri-L-glutamate + L-Homocysteine <=> Tetrahydropteroyltri-L-glutamate + L-Methionine (R04405, EC 2.1.1.14). Catalysed by 5-methyltetrahydropteroyltriglutamate--homocysteine methyltransferase: PL11_003570.
  D-Glycerate <=> 2-Phospho-D-glycerate. D-Glycerate + ATP <=> 2-Phospho-D-glycerate + ADP (R08572, EC 2.7.1.165). Catalysed by glycerate 2-kinase: PL11_001635.
  2-Phospho-D-glycerate <=> Phosphoenolpyruvate. 2-Phospho-D-glycerate <=> Phosphoenolpyruvate + H2O (R00658, EC 4.2.1.11). Catalysed by enolase 1/2/3: PL11_008000.
  2-Phospho-D-glycerate <=> 3-Phospho-D-glycerate (R01518, EC 5.4.2.11). Catalysed by 2,3-bisphosphoglycerate-dependent phosphoglycerate mutase: gpmA (PL11_001575), PL11_007575.
  Ammonia <=> Carbamoyl phosphate. ATP + Ammonia + HCO3- <=> ADP + Carbamoyl phosphate + H2O (R00150, EC 2.7.2.2). Catalysed by carbamate kinase: PL11_002490, PL11_002940.
  Ammonia <=> L-Glutamine. L-Glutamine + H2O <=> L-Glutamate + Ammonia (R00256, EC 3.5.1.2, 6.3.5.5). Catalysed by carbamoyl-phosphate synthase large subunit: PL11_009040; carbamoyl-phosphate synthase small subunit: PL11_003680, PL11_009045; phosphoribosylformylglycinamidine synthase subunit PurQ / glutaminase: PL11_003390.
  L-Proline <=> (S)-1-Pyrroline-5-carboxylate. L-Proline + NAD+ <=> (S)-1-Pyrroline-5-carboxylate + NADH + H+ (R01248, EC 1.5.1.2). Catalysed by pyrroline-5-carboxylate reductase: PL11_007390.
  L-Proline <=> (S)-1-Pyrroline-5-carboxylate. L-Proline + NADP+ <=> (S)-1-Pyrroline-5-carboxylate + NADPH + H+ (R01251, EC 1.5.1.2). Catalysed by pyrroline-5-carboxylate reductase: PL11_007390.
  ATP + Glycerol <=> ADP + sn-Glycerol 3-phosphate (R00847, EC 2.7.1.30). Catalysed by glycerol kinase: PL11_002210, PL11_009170.
  Links Glycerol and Glycerone. Glycerol + NAD+ <=> Glycerone + NADH + H+ (R01034, EC 1.1.1.6). Catalysed by glycerol dehydrogenase: PL11_001955.
  Phosphatidate <=> CDP-diacylglycerol. CTP + Phosphatidate <=> Diphosphate + CDP-diacylglycerol (R01799, EC 2.7.7.41). Catalysed by phosphatidate cytidylyltransferase: PL11_009575.
  Phosphatidate <=> 1-Acyl-sn-glycerol 3-phosphate. Phosphatidate + CoA <=> 1-Acyl-sn-glycerol 3-phosphate + Acyl-CoA (R02241, EC 2.3.1.51). Catalysed by 1-acyl-sn-glycerol-3-phosphate acyltransferase: PL11_009630.
  1,2-Diacyl-sn-glycerol <=> Phosphatidate. ATP + 1,2-Diacyl-sn-glycerol <=> ADP + Phosphatidate (R02240, EC 2.7.1.107). Catalysed by diacylglycerol kinase (ATP): PL11_006705.
  L-Glutamate 5-semialdehyde <=> L-Glutamyl 5-phosphate. L-Glutamate 5-semialdehyde + Orthophosphate + NADP+ <=> L-Glutamyl 5-phosphate + NADPH + H+ (R03313, EC 1.2.1.41). Catalysed by glutamate-5-semialdehyde dehydrogenase: PL11_005205.
  N-Acetyl-L-glutamate 5-semialdehyde <=> N-Acetyl-L-glutamate 5-phosphate. N-Acetyl-L-glutamate 5-semialdehyde + Orthophosphate + NADP+ <=> N-Acetyl-L-glutamate 5-phosphate + NADPH + H+ (R03443, EC 1.2.1.38). Catalysed by N-acetyl-gamma-glutamyl-phosphate reductase: PL11_002625.
  sn-Glycerol 3-phosphate <=> Glycerone phosphate. sn-Glycerol 3-phosphate + NAD+ <=> Glycerone phosphate + NADH + H+ (R00842, EC 1.1.1.94). Catalysed by glycerol-3-phosphate dehydrogenase (NAD(P)+): PL11_007930.
  sn-Glycerol 3-phosphate <=> Glycerone phosphate. sn-Glycerol 3-phosphate + NADP+ <=> Glycerone phosphate + NADPH + H+ (R00844, EC 1.1.1.94). Catalysed by glycerol-3-phosphate dehydrogenase (NAD(P)+): PL11_007930.
  sn-Glycerol 3-phosphate <=> 1-Acyl-sn-glycerol 3-phosphate. Acyl phosphate + sn-Glycerol 3-phosphate <=> 1-Acyl-sn-glycerol 3-phosphate + Orthophosphate (R12241, EC 2.3.1.275). Catalysed by acyl phosphate:glycerol-3-phosphate acyltransferase: PL11_008950.
  D-Ribulose 5-phosphate <=> D-Xylulose 5-phosphate (R01529, EC 5.1.3.1). Catalysed by ribulose-phosphate 3-epimerase: PL11_008840.
  2-Polyprenyl-6-methoxy-1,4-benzoquinone <=> 2-Polyprenyl-3-methyl-6-methoxy-1,4-benzoquinone. 2-Polyprenyl-6-methoxy-1,4-benzoquinone + S-Adenosyl-L-methionine <=> 2-Polyprenyl-3-methyl-6-methoxy-1,4-benzoquinone + S-Adenosyl-L-homocysteine (R08774). Catalysed by demethylmenaquinone methyltransferase / 2-methoxy-6-polyprenyl-1,4-benzoquinol methylase: PL11_006830.
  D-Glyceraldehyde 3-phosphate <=> Glycerone phosphate (R01015, EC 5.3.1.1). Catalysed by triosephosphate isomerase (TIM): PL11_007995.
  D-Glyceraldehyde 3-phosphate <=> 3-Phospho-D-glyceroyl phosphate. D-Glyceraldehyde 3-phosphate + Orthophosphate + NAD+ <=> 3-Phospho-D-glyceroyl phosphate + NADH + H+ (R01061, EC 1.2.1.12). Catalysed by glyceraldehyde 3-phosphate dehydrogenase (phosphorylating): PL11_007985.
  D-Ribose 5-phosphate <=> 5-Phospho-alpha-D-ribose 1-diphosphate. ATP + D-Ribose 5-phosphate <=> AMP + 5-Phospho-alpha-D-ribose 1-diphosphate (R01049, EC 2.7.6.1). Catalysed by ribose-phosphate pyrophosphokinase: PL11_000665, PL11_007155.
  D-Ribose 5-phosphate <=> D-Ribulose 5-phosphate (R01056, EC 5.3.1.6). Catalysed by ribose 5-phosphate isomerase A: PL11_007585.
  L-2-Aminoadipate <=> 2-Oxoadipate. L-2-Aminoadipate + 2-Oxoglutarate <=> 2-Oxoadipate + L-Glutamate (R01939, EC 2.6.1.39). Catalysed by 2-aminoadipate transaminase: PL11_004410.
  2-Oxoadipate <=> Glutaryl-CoA. 2-Oxoadipate + CoA + NAD+ <=> Glutaryl-CoA + CO2 + NADH + H+ (R01933, EC 1.2.1.-). Catalysed by dihydrolipoyl dehydrogenase: PL11_000595.
  Indole <=> L-Tryptophan. L-Serine + Indole <=> L-Tryptophan + H2O (R00674, EC 4.2.1.20). Catalysed by tryptophan synthase alpha chain: PL11_004500; tryptophan synthase beta chain: PL11_004505.
  2,3,4,5-Tetrahydrodipicolinate <=> N-Acetyl-L-2-amino-6-oxopimelate. 2,3,4,5-Tetrahydrodipicolinate + Acetyl-CoA + H2O <=> N-Acetyl-L-2-amino-6-oxopimelate + CoA (R04364, EC 2.3.1.89). Catalysed by tetrahydrodipicolinate N-acetyltransferase: PL11_005270.
  L-Arginine <=> L-Citrulline. L-Arginine + H2O <=> L-Citrulline + Ammonia (R00552, EC 3.5.3.6). Catalysed by arginine deiminase: PL11_002500.
  Agmatine <=> N-Carbamoylputrescine. Agmatine + H2O <=> N-Carbamoylputrescine + Ammonia (R01416, EC 3.5.3.12). Catalysed by agmatine deiminase: PL11_002935, PL11_002945.
  Prephenate <=> 3-(4-Hydroxyphenyl)pyruvate. Prephenate + NAD+ <=> 3-(4-Hydroxyphenyl)pyruvate + CO2 + NADH + H+ (R01728, EC 1.3.1.12). Catalysed by prephenate dehydrogenase: PL11_001375.
  Isocitrate <=> Oxalosuccinate. Isocitrate + NADP+ <=> Oxalosuccinate + NADPH + H+ (R01899, EC 1.1.1.42). Catalysed by isocitrate dehydrogenase: PL11_005605.
  Oxalosuccinate <=> 2-Oxoglutarate. Oxalosuccinate <=> 2-Oxoglutarate + CO2 (R00268, EC 1.1.1.42). Catalysed by isocitrate dehydrogenase: PL11_005605.
  (S)-Malate <=> Fumarate. (S)-Malate <=> Fumarate + H2O (R01082, EC 4.2.1.2). Catalysed by fumarate hydratase, class II: PL11_002925.
  D-Glucose 1-phosphate <=> alpha-D-Glucose 6-phosphate (R00959, EC 5.4.2.2). Catalysed by phosphoglucomutase: PL11_004980.
  alpha-D-Glucose 6-phosphate <=> beta-D-Glucose 6-phosphate (R02739, EC 5.3.1.9). Catalysed by glucose-6-phosphate isomerase: pgi (PL11_000045), pgi (PL11_001525).
  beta-D-Glucose 6-phosphate <=> D-Glucono-1,5-lactone 6-phosphate. beta-D-Glucose 6-phosphate + NADP+ <=> D-Glucono-1,5-lactone 6-phosphate + NADPH + H+ (R02736, EC 1.1.1.363, 1.1.1.49). Catalysed by glucose-6-phosphate 1-dehydrogenase: PL11_004670.
  D-Glucono-1,5-lactone 6-phosphate <=> 6-Phospho-D-gluconate. D-Glucono-1,5-lactone 6-phosphate + H2O <=> 6-Phospho-D-gluconate (R02035, EC 3.1.1.31). Catalysed by 6-phosphogluconolactonase: PL11_005230.
  6-Phospho-D-gluconate <=> D-Ribulose 5-phosphate. 6-Phospho-D-gluconate + NADP+ <=> D-Ribulose 5-phosphate + CO2 + NADPH + H+ (R01528, EC 1.1.1.44). Catalysed by 6-phosphogluconate dehydrogenase: PL11_004665, PL11_004865.
  6-Phospho-D-gluconate <=> D-Ribulose 5-phosphate. 6-Phospho-D-gluconate + NAD+ <=> D-Ribulose 5-phosphate + CO2 + NADH + H+ (R10221, EC 1.1.1.343). Catalysed by 6-phosphogluconate dehydrogenase: PL11_004665, PL11_004865.
  beta-D-Glucose 6-phosphate <=> D-Glucono-1,5-lactone 6-phosphate. beta-D-Glucose 6-phosphate + NAD+ <=> D-Glucono-1,5-lactone 6-phosphate + NADH + H+ (R10907, EC 1.1.1.363). Catalysed by glucose-6-phosphate 1-dehydrogenase: PL11_004670.
  alpha-D-Glucose 6-phosphate <=> beta-D-Fructose 6-phosphate (R02740, EC 5.3.1.9). Catalysed by glucose-6-phosphate isomerase: pgi.
  alpha-D-Glucose 6-phosphate <=> D-Fructose 6-phosphate (R13199, EC 5.3.1.9). Catalysed by glucose-6-phosphate isomerase: pgi.
  D-Glucose 1-phosphate <=> D-Glucose 6-phosphate (R08639, EC 5.4.2.2). Catalysed by phosphoglucomutase: PL11_004980.
  D-Glucose 6-phosphate <=> D-Glucose. ATP + D-Glucose <=> ADP + D-Glucose 6-phosphate (R00299, EC 2.7.1.2). Catalysed by glucokinase: PL11_008660.
  D-Gluconic acid <=> 6-Phospho-D-gluconate. ATP + D-Gluconic acid <=> ADP + 6-Phospho-D-gluconate (R01737, EC 2.7.1.12). Catalysed by gluconokinase: PL11_006845.
  D-Glucose 6-phosphate <=> D-Fructose 6-phosphate (R00771, EC 5.3.1.9). Catalysed by glucose-6-phosphate isomerase: pgi.
  1D-myo-Inositol 3-phosphate <=> myo-Inositol. 1D-myo-Inositol 3-phosphate + H2O <=> myo-Inositol + Orthophosphate (R01187, EC 3.1.3.25). Catalysed by myo-inositol-1(or 4)-monophosphatase: PL11_000585.
  L-Homoserine <=> O-Succinyl-L-homoserine. Succinyl-CoA + L-Homoserine <=> CoA + O-Succinyl-L-homoserine (R01777, EC 2.3.1.46). Catalysed by homoserine O-succinyltransferase/O-acetyltransferase: PL11_006285.
  O-Succinyl-L-homoserine <=> Succinate + L-Cystathionine. O-Succinyl-L-homoserine + L-Cysteine <=> L-Cystathionine + Succinate (R03260, EC 2.5.1.48). Catalysed by cystathionine gamma-synthase: PL11_001110.
  Penicillin <=> 6-Aminopenicillanate. Penicillin + H2O <=> Carboxylate + 6-Aminopenicillanate (R02170, EC 3.5.1.11). Catalysed by penicillin V amidase: PL11_005440.
  AMP <=> ADP. ATP + AMP <=> 2 ADP (R00127, EC 2.7.4.3). Catalysed by adenylate kinase: PL11_006585.
  IMP <=> 1-(5'-Phosphoribosyl)-5-formamido-4-imidazolecarboxamide. IMP + H2O <=> 1-(5'-Phosphoribosyl)-5-formamido-4-imidazolecarboxamide (R01127, EC 3.5.4.10). Catalysed by phosphoribosylaminoimidazolecarboxamide formyltransferase / IMP cyclohydrolase: PL11_003365.
  IMP <=> Xanthosine 5'-phosphate. IMP + NAD+ + H2O <=> Xanthosine 5'-phosphate + NADH + H+ (R01130, EC 1.1.1.205). Catalysed by IMP dehydrogenase: PL11_001645.
  Xanthosine 5'-phosphate <=> Xanthine. Xanthosine 5'-phosphate + Diphosphate <=> Xanthine + 5-Phospho-alpha-D-ribose 1-diphosphate (R02142, EC 2.4.2.22, 2.4.2.8). Catalysed by hypoxanthine phosphoribosyltransferase: PL11_007300; xanthine phosphoribosyltransferase: PL11_006665.
  Xanthosine <=> Xanthine. Xanthosine + Orthophosphate <=> Xanthine + alpha-D-Ribose 1-phosphate (R02297, EC 2.4.2.1). Catalysed by purine-nucleoside phosphorylase: PL11_006740.
  L-Asparagine <=> L-Aspartate. ATP + L-Aspartate + Ammonia <=> AMP + Diphosphate + L-Asparagine (R00483, EC 6.3.1.1). Catalysed by aspartate--ammonia ligase: PL11_006210.
  L-Asparagine <=> L-Aspartate. L-Asparagine + H2O <=> L-Aspartate + Ammonia (R00485, EC 3.5.1.1). Catalysed by L-asparaginase: PL11_005355.
  L-Asparagine <=> L-Aspartate. ATP + L-Aspartate + L-Glutamine + H2O <=> AMP + Diphosphate + L-Asparagine + L-Glutamate (R00578, EC 6.3.5.4). Catalysed by asparagine synthase (glutamine-hydrolysing): PL11_008335.
  (S)-Lactate <=> Pyruvate. (S)-Lactate + NAD+ <=> Pyruvate + NADH + H+ (R00703, EC 1.1.1.27). Catalysed by L-lactate dehydrogenase: PL11_003635, PL11_007260.
  Ethanol <=> Acetaldehyde. Ethanol + NAD+ <=> Acetaldehyde + NADH + H+ (R00754, EC 1.1.1.1). Catalysed by acetaldehyde dehydrogenase / alcohol dehydrogenase: PL11_004740; alcohol dehydrogenase, propanol-preferring: PL11_004480, PL11_008560.
  5-Phosphoribosylamine <=> 5-Phospho-alpha-D-ribose 1-diphosphate. 5-Phosphoribosylamine + Diphosphate + L-Glutamate <=> L-Glutamine + 5-Phospho-alpha-D-ribose 1-diphosphate + H2O (R01072, EC 2.4.2.14). Catalysed by amidophosphoribosyltransferase: PL11_003380.
  L-Leucine <=> 4-Methyl-2-oxopentanoate. L-Leucine + 2-Oxoglutarate <=> 4-Methyl-2-oxopentanoate + L-Glutamate (R01090, EC 2.6.1.42). Catalysed by branched-chain amino acid aminotransferase: PL11_000735.
  alpha-D-Glucose <=> beta-D-Glucose (R01602, EC 5.1.3.3). Catalysed by aldose 1-epimerase: PL11_004920.
  beta-D-Glucose <=> beta-D-Glucose 6-phosphate. ATP + beta-D-Glucose <=> ADP + beta-D-Glucose 6-phosphate (R01600, EC 2.7.1.2). Catalysed by glucokinase: PL11_008660.
  Apo-[acyl-carrier protein] <=> Acyl-carrier protein. CoA + Apo-[acyl-carrier protein] <=> Adenosine 3',5'-bisphosphate + Acyl-carrier protein (R01625, EC 2.7.8.7). Catalysed by holo-[acyl-carrier protein] synthase: PL11_007235.
  alpha-D-Glucose <=> alpha-D-Glucose 6-phosphate. ATP + alpha-D-Glucose <=> ADP + alpha-D-Glucose 6-phosphate (R01786, EC 2.7.1.2). Catalysed by glucokinase: PL11_008660.
  N-Acetylornithine <=> N-Acetyl-L-glutamate 5-semialdehyde. N-Acetylornithine + 2-Oxoglutarate <=> N-Acetyl-L-glutamate 5-semialdehyde + L-Glutamate (R02283, EC 2.6.1.11). Catalysed by acetylornithine/N-succinyldiaminopimelate aminotransferase: argD (PL11_002610).
  Bilirubin beta-diglucuronide <=> D-Urobilinogen. Bilirubin beta-diglucuronide + 2 H2O + 3 Reduced acceptor <=> D-Urobilinogen + 2 D-Glucuronate + 3 Acceptor (R04979, EC 3.2.1.31). Catalysed by beta-glucuronidase: PL11_002700.
  Prunasin <=> Mandelonitrile. Prunasin + H2O <=> Mandelonitrile + D-Glucose (R02558, EC 3.2.1.21). Catalysed by beta-glucosidase: PL11_003215.
  N6-Acetyl-LL-2,6-diaminoheptanedioate <=> LL-2,6-Diaminoheptanedioate. N6-Acetyl-LL-2,6-diaminoheptanedioate + H2O <=> Acetate + LL-2,6-Diaminoheptanedioate (R02733, EC 3.5.1.47). Catalysed by N-acetyldiaminopimelate deacetylase: PL11_005275.
  (R,R)-Butane-2,3-diol <=> (R)-Acetoin. (R,R)-Butane-2,3-diol + NAD+ <=> (R)-Acetoin + NADH + H+ (R02946, EC 1.1.1.4). Catalysed by (R,R)-butanediol dehydrogenase / meso-butanediol dehydrogenase / diacetyl reductase: PL11_003345; meso-butanediol dehydrogenase / (S,S)-butanediol dehydrogenase / diacetyl reductase: PL11_001310, PL11_001425, PL11_001595, PL11_002900, PL11_004435.
  Prunasin <=> Amygdalin. Prunasin + D-Glucose <=> Amygdalin + H2O (R02985, EC 3.2.1.21). Catalysed by beta-glucosidase: PL11_003215.
  (S,S)-Butane-2,3-diol <=> (S)-Acetoin. (S,S)-Butane-2,3-diol + NAD+ <=> (S)-Acetoin + NADH + H+ (R03707, EC 1.1.1.76). Catalysed by meso-butanediol dehydrogenase / (S,S)-butanediol dehydrogenase / diacetyl reductase: PL11_001310, PL11_001425, PL11_001595, PL11_002900, PL11_004435.
  5-Phosphoribosylamine <=> 5'-Phosphoribosylglycinamide. ATP + 5-Phosphoribosylamine + Glycine <=> ADP + Orthophosphate + 5'-Phosphoribosylglycinamide (R04144, EC 6.3.4.13). Catalysed by phosphoribosylamine---glycine ligase: PL11_003360.
  5'-Phosphoribosylglycinamide <=> 5'-Phosphoribosyl-N-formylglycinamide. 10-Formyltetrahydrofolate + 5'-Phosphoribosylglycinamide <=> Tetrahydrofolate + 5'-Phosphoribosyl-N-formylglycinamide (R04325, EC 2.1.2.2). Catalysed by phosphoribosylglycinamide formyltransferase 1: PL11_003370.
  5'-Phosphoribosyl-N-formylglycinamide <=> 2-(Formamido)-N1-(5'-phosphoribosyl)acetamidine. ATP + 5'-Phosphoribosyl-N-formylglycinamide + L-Glutamine + H2O <=> ADP + Orthophosphate + 2-(Formamido)-N1-(5'-phosphoribosyl)acetamidine + L-Glutamate (R04463, EC 6.3.5.3). Catalysed by phosphoribosylformylglycinamidine synthase subunit PurS: PL11_003395; phosphoribosylformylglycinamidine synthase subunit PurQ / glutaminase: PL11_003390; phosphoribosylformylglycinamidine synthase subunit PurL: PL11_003385.
  2-(Formamido)-N1-(5'-phosphoribosyl)acetamidine <=> Aminoimidazole ribotide. ATP + 2-(Formamido)-N1-(5'-phosphoribosyl)acetamidine <=> ADP + Orthophosphate + Aminoimidazole ribotide (R04208, EC 6.3.3.1). Catalysed by phosphoribosylformylglycinamidine cyclo-ligase: PL11_003375.
  Aminoimidazole ribotide <=> 5-Carboxyamino-1-(5-phospho-D-ribosyl)imidazole. ATP + Aminoimidazole ribotide + HCO3- <=> ADP + Orthophosphate + 5-Carboxyamino-1-(5-phospho-D-ribosyl)imidazole (R07404, EC 6.3.4.18). Catalysed by 5-(carboxyamino)imidazole ribonucleotide synthase: PL11_003405, PL11_006670.
  5-Carboxyamino-1-(5-phospho-D-ribosyl)imidazole <=> 1-(5-Phospho-D-ribosyl)-5-amino-4-imidazolecarboxylate (R07405, EC 5.4.99.18). Catalysed by 5-(carboxyamino)imidazole ribonucleotide mutase: PL11_003410.
  1-(5-Phospho-D-ribosyl)-5-amino-4-imidazolecarboxylate <=> 1-(5'-Phosphoribosyl)-5-amino-4-(N-succinocarboxamide)-imidazole. ATP + 1-(5-Phospho-D-ribosyl)-5-amino-4-imidazolecarboxylate + L-Aspartate <=> ADP + Orthophosphate + 1-(5'-Phosphoribosyl)-5-amino-4-(N-succinocarboxamide)-imidazole (R04591, EC 6.3.2.6). Catalysed by phosphoribosylaminoimidazole-succinocarboxamide synthase: PL11_003400.
  1-(5'-Phosphoribosyl)-5-amino-4-(N-succinocarboxamide)-imidazole <=> 1-(5'-Phosphoribosyl)-5-amino-4-imidazolecarboxamide. 1-(5'-Phosphoribosyl)-5-amino-4-(N-succinocarboxamide)-imidazole <=> Fumarate + 1-(5'-Phosphoribosyl)-5-amino-4-imidazolecarboxamide (R04559, EC 4.3.2.2). Catalysed by adenylosuccinate lyase: PL11_002260.
  1-(5'-Phosphoribosyl)-5-amino-4-imidazolecarboxamide <=> 1-(5'-Phosphoribosyl)-5-formamido-4-imidazolecarboxamide. 10-Formyltetrahydrofolate + 1-(5'-Phosphoribosyl)-5-amino-4-imidazolecarboxamide <=> Tetrahydrofolate + 1-(5'-Phosphoribosyl)-5-formamido-4-imidazolecarboxamide (R04560, EC 2.1.2.3). Catalysed by phosphoribosylaminoimidazolecarboxamide formyltransferase / IMP cyclohydrolase: PL11_003365.
  N6-Acetyl-LL-2,6-diaminoheptanedioate <=> N-Acetyl-L-2-amino-6-oxopimelate. N6-Acetyl-LL-2,6-diaminoheptanedioate + 2-Oxoglutarate <=> N-Acetyl-L-2-amino-6-oxopimelate + L-Glutamate (R04467, EC 2.6.1.-). Catalysed by aminotransferase: PL11_003630, PL11_005290.
  2-Octaprenyl-6-methoxy-1,4-benzoquinone <=> 2-Octaprenyl-3-methyl-6-methoxy-1,4-benzoquinone. 2-Octaprenyl-6-methoxy-1,4-benzoquinone + S-Adenosyl-L-methionine <=> 2-Octaprenyl-3-methyl-6-methoxy-1,4-benzoquinone + S-Adenosyl-L-homocysteine (R04990). Catalysed by demethylmenaquinone methyltransferase / 2-methoxy-6-polyprenyl-1,4-benzoquinol methylase: PL11_006830.
  meso-2,3-Butanediol <=> (S)-Acetoin. meso-2,3-Butanediol + NAD+ <=> (S)-Acetoin + NADH + H+ (R10504, EC 1.1.1.-). Catalysed by (R,R)-butanediol dehydrogenase / meso-butanediol dehydrogenase / diacetyl reductase: PL11_003345.
  meso-2,3-Butanediol <=> (R)-Acetoin. meso-2,3-Butanediol + NAD+ <=> (R)-Acetoin + NADH + H+ (R10505, EC 1.1.1.-). Catalysed by meso-butanediol dehydrogenase / (S,S)-butanediol dehydrogenase / diacetyl reductase: PL11_001310, PL11_001425, PL11_001595, PL11_002900, PL11_004435.
  UDP-glucose <=> D-Glucose 1-phosphate. UTP + D-Glucose 1-phosphate <=> Diphosphate + UDP-glucose (R00289, EC 2.7.7.9). Catalysed by UTP--glucose-1-phosphate uridylyltransferase: PL11_007935.
  D-Fructose <=> D-Fructose 6-phosphate. ATP + D-Fructose <=> ADP + D-Fructose 6-phosphate (R00760, EC 2.7.1.4). Catalysed by fructokinase: PL11_001535.
  Sucrose <=> D-Fructose. Sucrose + H2O <=> D-Fructose + D-Glucose (R00801, EC 3.2.1.20). Catalysed by alpha-glucosidase: PL11_003305.
  Enzyme N6-(dihydrolipoyl)lysine + NAD+ <=> Enzyme N6-(lipoyl)lysine + NADH + H+ (R07618, EC 1.8.1.4). Catalysed by dihydrolipoyl dehydrogenase: PL11_000595.

Other genes on the map:
  PL11_008870: phosphate acyltransferase [K03621; EC 2.3.1.274]

The pathway described above: Biosynthesis of secondary metabolites - Lentilactobacillus curieae
KEGG pathway lcu01110

Modules complete in this genome:
  Tryptophan biosynthesis, chorismate => tryptophan (M00023)
  C10-C20 isoprenoid biosynthesis, bacteria (M00364)
  Threonine biosynthesis, aspartate => homoserine => threonine (M00018)
